Glycerolipid metabolism in Lactiplantibacillus plantarum
Subsystem of Lactobacillus plantarum strain RI-165 (Tjmoutinho/Lactobacillus), a genome-scale metabolic model of Lactiplantibacillus plantarum. It holds 3 reactions and 8 genes.
The model file names no subsystems; reactions are grouped by the subsystem or pathway that their identifiers have in BiGG, VMH, KEGG or MetaCyc, so a group may be only a fragment of its pathway.

- ATP + Glycerol <=> ADP + H+ + Glycerol-3-phosphate in the cytosol. ATP:glycerol 3-phosphotransferase (EC 2.7.1.30), encoded by 1590_._357_._peg_._1392 or 1590_._357_._peg_._2660.
- NAD + Glycerol <=> NADH + H+ + D-Glyceraldehyde in the cytosol. Glycerol:NAD+ oxidoreductase (EC 1.1.1.-, 1.1.1.1, 1.1.1.21), encoded by 1590_._357_._peg_._1722 or 1590_._357_._peg_._1862 or 1590_._357_._peg_._2608 or 1590_._357_._peg_._664 or 1590_._357_._peg_._837.
- NAD + 1,3-Propanediol <=> NADH + H+ + 3-Hydroxypropanal in the cytosol. propane-1,3-diol:NAD+ 1-oxidoreductase (EC 1.1.1.202), encoded by 1590_._357_._peg_._3130 or 1590_._357_._peg_._3130.

Genes: 1590_._357_._peg_._1392, 1590_._357_._peg_._2660, 1590_._357_._peg_._1722, 1590_._357_._peg_._1862, 1590_._357_._peg_._2608, 1590_._357_._peg_._664, 1590_._357_._peg_._837, 1590_._357_._peg_._3130